Riboflavin metabolism in an organism or community that the file does not name
Subsystem of bin1_SPAdes_re-assembly_contigs.fa_assembly.RAST.mdl (vicru93/Community-scale-metabolic-modelling-in-AD), a genome-scale metabolic model of an organism or community that the file does not name. It holds 8 reactions and 6 genes.
The model file names no subsystems; reactions are grouped by the subsystem or pathway that their identifiers have in BiGG, VMH, KEGG or MetaCyc, so a group may be only a fragment of its pathway.

1. D-ribulose 5-phosphate formate-lyase (L-3,4-dihydroxybutan-2-one 4-phosphate-forming) (rxn05040_c0), EC 4.1.99.12
   D-Ribulose5-phosphate → Formate + H+ + 3-4-dihydroxy-2-butanone4-phosphate  (cytosol)
   Genes: bin1_SPAdes_re-assembly_contigs.fa_assembly.RAST.CDS.446 and bin1_SPAdes_re-assembly_contigs.fa_assembly.RAST.CDS.1500
   Rhea 18460, 18458; KEGG R07281; MetaNetX MNXR97178

2. 5-amino-6-(D-ribitylamino)uracil butanedionetransferase (rxn03080_c0), EC 2.5.1.78
   4--1-D-Ribitylamino-5-aminouracil + 3-4-dihydroxy-2-butanone4-phosphate → 2 H2O + Phosphate + H+ + 6-7-Dimethyl-8--1-D-ribityllumazine  (cytosol)
   Genes: bin1_SPAdes_re-assembly_contigs.fa_assembly.RAST.CDS.392_mRNA and bin1_SPAdes_re-assembly_contigs.fa_assembly.RAST.CDS.392
   Rhea 26155; KEGG R04457; MetaNetX MNXR97501

3. GTP 7,8-8,9-dihydrolase (diphosphate-forming) (rxn00300_c0), EC 3.5.4.25
   3 H2O + GTP → PPi + Formate + 3 H+ + 2,5-Diamino-6-(5'-phosphoribosylamino)-4-pyrimidineone  (cytosol)
   Genes: bin1_SPAdes_re-assembly_contigs.fa_assembly.RAST.CDS.446 and bin1_SPAdes_re-assembly_contigs.fa_assembly.RAST.CDS.1500
   Rhea 24899, 23707; KEGG R00425; MetaNetX MNXR100455, MNXR141834

4. 2,5-Diamino-6-hydroxy-4-(5-phosphoribosylamino)-pyrimidine 2-aminohydrolase (rxn02475_c0), EC 3.5.4.26
   H2O + H+ + 2,5-Diamino-6-(5'-phosphoribosylamino)-4-pyrimidineone → NH3 + 5-Amino-6--5-phosphoribosylaminouracil  (cytosol)
   Genes: bin1_SPAdes_re-assembly_contigs.fa_assembly.RAST.CDS.1765
   Rhea 21869, 21871; KEGG R03459; MetaNetX MNXR97435, MNXR141996

5. 5-amino-6-(5-phosphoribitylamino)uracil:NADP+ 1'-oxidoreductase (rxn02474_c0), EC 1.1.1.193
   NADP + 5-Amino-6--5-phosphoribitylaminouracil ⇌ NADPH + H+ + 5-Amino-6--5-phosphoribosylaminouracil  (cytosol)
   Genes: bin1_SPAdes_re-assembly_contigs.fa_assembly.RAST.CDS.1765
   Rhea 17848, 17847; KEGG R03458; MetaNetX MNXR95898

6. ATP:riboflavin 5'-phosphotransferase (rxn00392_c0), EC 2.7.1.26
   ATP + Riboflavin ⇌ ADP + FMN + H+  (cytosol)
   Genes: bin1_SPAdes_re-assembly_contigs.fa_assembly.RAST.CDS.335
   Rhea 14360, 14358; KEGG R00549; MetaNetX MNXR103429

7. ATP:FMN adenylyltransferase (rxn00122_c0), EC 2.7.7.2
   ATP + FMN → PPi + FAD  (cytosol)
   Genes: bin1_SPAdes_re-assembly_contigs.fa_assembly.RAST.CDS.335
   Rhea 17240, 17238; KEGG R00161; MetaNetX MNXR95501

8. 2,5-diamino-6-ribitylamino-4(3H)-pyrimidinone 5'-phosphate deaminase (rxn10506_c0), EC 3.5.4.-
   H2O + H+ + 2,5-diamino-6-ribitylamino-4(3H)-pyrimidinone 5'-phosphate → NH3 + 5-Amino-6--5-phosphoribitylaminouracil  (cytosol)
   Genes: bin1_SPAdes_re-assembly_contigs.fa_assembly.RAST.CDS.1765
   KEGG R09377; MetaNetX MNXR112805, MNXR142381

Genes: bin1_SPAdes_re-assembly_contigs.fa_assembly.RAST.CDS.446, bin1_SPAdes_re-assembly_contigs.fa_assembly.RAST.CDS.1500, bin1_SPAdes_re-assembly_contigs.fa_assembly.RAST.CDS.335, bin1_SPAdes_re-assembly_contigs.fa_assembly.RAST.CDS.392_mRNA, bin1_SPAdes_re-assembly_contigs.fa_assembly.RAST.CDS.392, bin1_SPAdes_re-assembly_contigs.fa_assembly.RAST.CDS.1765